One subsystem of iPfu, Genome-scale metabolic model of Pyrococcus furiosus Strain DSM 3638 (zhanglab/GEM-iPfu), a genome-scale metabolic model of an organism or community that the file does not name: 15 reactions and 14 genes.

- ADP + D-Glucose => AMP + D-Glucose 6-phosphate (G6P) in the cytosol. ADP-dependent glucokinase (GLK) (EC 2.7.1.147), encoded by PF0312. PMID 12921536, 11856730.
- D-Glucose 6-phosphate (G6P) <=> D-Fructose 6-phosphate (F6P) in the cytosol. Glucose-6-phosphate isomerase (PGI) (EC 5.3.1.9), encoded by PF0196. PMID 12921536. "C00668 (alpha-D-Glucose 6-phosphate) change to C00092 (D-Glucose 6-phosphate), beta-D-Fructose 6-phosphate (C05345) change to generic D-Fructose 6-phosphate (C00085), to keep consistent as other reactions in the GEM"
- ADP + D-Fructose 6-phosphate (F6P) => AMP + beta-D-Fructose 1,6-bisphosphate (F16P2) in the cytosol. ADP-dependent phosphofructokinase (PFK) (EC 2.7.1.146), encoded by PF1784. PMID 12921536, 11856730.
- Dihydroxyacetone phosphate (DHAP) + Glyceraldehyde 3-phosphate (GAP) <=> beta-D-Fructose 1,6-bisphosphate (F16P2) in the cytosol. Fructose-bisphosphate aldolase (FBA) (EC 4.1.2.13), encoded by PF1956. PMID 12921536.
- H2O + beta-D-Fructose 1,6-bisphosphate (F16P2) => Phosphate + D-Fructose 6-phosphate (F6P) in the cytosol. Thermophile-specific fructose-1,6-bisphosphatase (FBPase) (EC 3.1.3.11), encoded by PF0613. PMID 12065581, 12921536. "beta-D-Fructose 6-phosphate (C05345) change to generic D-Fructose 6-phosphate (C00085), to keep consistent as other reactions in the GEM"
- H2O + ATP + Pyruvate (Pyr) => Phosphate + AMP + Phosphoenolpyruvate (PEP) in the cytosol. Phosphoenolpyruvate synthase (PPS) (EC 2.7.9.2), encoded by PF0043. PMID 12921536, 11133966.
- ADP + Phosphoenolpyruvate (PEP) => ATP + Pyruvate (Pyr) in the cytosol. Pyruvate kinase (PYK) (EC 2.7.1.40), encoded by PF1188. PMID 12921536.
- H2O + Phosphoenolpyruvate (PEP) <=> 2-Phospho-D-glycerate (2PG) in the cytosol. Enolase (EC 4.2.1.11), encoded by PF0215. PMID 12921536.
- 2-Phospho-D-glycerate (2PG) <=> 3-Phospho-D-glycerate (3PG) in the cytosol. 2,3-bisphosphoglycerate-independent phosphoglycerate mutase (PGM) (EC 5.4.2.12), encoded by PF1959. PMID 12921536.
- ATP + 3-Phospho-D-glycerate (3PG) <=> ADP + 3-Phospho-D-glyceroyl phosphate (13DPG) in the cytosol. Phosphoglycerate kinase (PGK) (EC 2.7.2.3), encoded by PF1057. PMID 12921536.
- NADH + Proton (H+) + 3-Phospho-D-glyceroyl phosphate (13DPG) => NAD + Phosphate + Glyceraldehyde 3-phosphate (GAP) in the cytosol. Glyceraldehyde-3-phosphate dehydrogenase (GAPDH), NAD (EC 1.2.1.59), encoded by PF1874. PMID 21409597, 12921536. "The GAPDH in archaea can use either NAD+ or NADP+, unlike the NAD+ specificity in bacteria and eukarya. This enzyme is reversible. While the growth experiments with the \u0394gapDH and \u0394pgk strain in Thermococcus kodakarensis indicated that, unlike their counterparts in the classical EM pathway, GAPDH/PGK play a major role only in gluconeogenesis. [pmid:21409597]"
- Glyceraldehyde 3-phosphate (GAP) <=> Dihydroxyacetone phosphate (DHAP) in the cytosol. Triosephosphate isomerase (TIM) (EC 5.3.1.1), encoded by PF1920. PMID 8925906.
- H2O + Glyceraldehyde 3-phosphate (GAP) + 2 Oxidized ferredoxin (2[4Fe-4S]) (Fdox) => 2 Proton (H+) + 2 Reduced ferredoxin (2[4Fe-4S]) (Fdred) + 3-Phospho-D-glycerate (3PG) in the cytosol. Glyceraldehyde-3-phosphate:ferredoxin oxidoreductase (GAPOR) (EC 1.2.7.6), encoded by PF0464. PMID 7721730, 11265456.
- NADPH + Proton (H+) + 3-Phospho-D-glyceroyl phosphate (13DPG) => NADP + Phosphate + Glyceraldehyde 3-phosphate (GAP) in the cytosol. Glyceraldehyde-3-phosphate dehydrogenase (GAPDH), NADP (EC 1.2.1.59), encoded by PF1874. PMID 21409597, 12921536. "The GAPDH in archaea can use either NAD+ or NADP+, unlike the NAD+ specificity in bacteria and eukarya. This enzyme is reversible. While the growth experiments with the \u0394gapDH and \u0394pgk strain in Thermococcus kodakarensis indicated that, unlike their counterparts in the classical EM pathway, GAPDH/PGK play a major role only in gluconeogenesis. [pmid:21409597]"
- H2O + 3-Phospho-D-glyceroyl phosphate (13DPG) => Phosphate + 3-Phospho-D-glycerate (3PG) in the cytosol. 3-Phospho-D-glyceroyl phosphate phosphohydrolase (EC 3.6.1.7), encoded by PF0283.

Subsystem: "Central carbon metabolism, Glycolysis or Gluconeogenesis"